One subsystem of Path2Models BMID000000140475, a genome-scale metabolic model of Streptococcus pneumoniae (strain P1031): 5 reactions and 5 genes.
The model assigns no subsystems; reactions are grouped by the KEGG pathway of their KEGG reaction, so a group may be only a fragment of its pathway. Arrows are two-way because the pipeline did not curate directions.

reaction | equation | compartment | EC | gene rule | PMID
R07764 | H2O + (2E)-Octadecenoyl-[acp] <=> 3-Hydroxyoctadecanoyl-[acp] | intracellular | 4.2.1.134 | SPP_0455 | -
R07763 | H(+) + 3-Oxostearoyl-[acp] + NADPH <=> 3-Hydroxyoctadecanoyl-[acp] + NADP(+) | intracellular | 1.1.1.100 | SPP_0452 or SPP_0802 | -
R07759 | H(+) + 3-oxooctadecanoyl-CoA(4-) + NADPH <=> 3-hydroxyoctadecanoyl-CoA(4-) + NADP(+) | intracellular | 1.1.1.-, 1.1.1.211, 1.1.1.330 | SPP_0452 or SPP_0802 | -
R07762 | CO(2) + 3-Oxostearoyl-[acp] + holo-[acyl-carrier protein] <=> carboxyacetyl-[acyl-carrier protein] + palmitoyl-[acyl-carrier protein] | intracellular | 2.3.1.179, 2.3.1.199, 2.3.1.41 | SPP_0453 | -
R07765 | H(+) + NADH(2-) + (2E)-Octadecenoyl-[acp] <=> Octadecanoyl-[acyl-carrier protein] + NAD(+) | intracellular | 1.3.1.93 | SPP_0450 | -

Genes: SPP_0455, SPP_0453, SPP_0452, SPP_0802, SPP_0450

Subsystem: Biosynthesis of unsaturated fatty acids